One subsystem of SRR9206330.asm1 (Gibbons-Lab/2021_microbiome_course_data), a genome-scale metabolic model of an organism or community that the file does not name: 20 reactions and 19 genes.
The model file names no subsystems; reactions are grouped by the subsystem or pathway that their identifiers have in BiGG, VMH, KEGG or MetaCyc, so a group may be only a fragment of its pathway.

1. L 3 aminoisobutyrate transaminase
   L-Alanine + (S)-Methylmalonate semialdehyde <-> L-3-Amino-isobutanoate + Pyruvate  (cytosol)
   Genes: k141_12_153

2. 2-aceto-2-hydroxybutanoate synthase, EC 2.2.1.6
   2-Oxobutanoate + H+ + Pyruvate -> (S)-2-Aceto-2-hydroxybutanoate + CO2  (cytosol)
   Genes: k141_12_107 or k141_277_24 or k141_75_27 or (k141_277_24 and k141_75_27)

3. Ketol-acid reductoisomerase (2-Acetolactate), EC 1.1.1.86
   (S)-2-Aceto-2-hydroxybutanoate + H+ + Nicotinamide adenine dinucleotide phosphate - reduced <-> (R)-2,3-Dihydroxy-3-methylpentanoate + Nicotinamide adenine dinucleotide phosphate  (cytosol)
   Genes: k141_75_24

4. Dihydroxy-acid dehydratase (2,3-dihydroxy-3-methylpentanoate), EC 4.2.1.9
   (R)-2,3-Dihydroxy-3-methylpentanoate -> (S)-3-Methyl-2-oxopentanoate + H2O  (cytosol)
   Genes: k141_75_28

5. Isoleucine transaminase, EC 2.6.1.42
   2-Oxoglutarate + L-Isoleucine <-> (S)-3-Methyl-2-oxopentanoate + L-Glutamate  (cytosol)
   Genes: k141_92_68

6. Leucine transaminase, EC 2.6.1.42, 2.6.1.6, 2.6.1.67
   2-Oxoglutarate + L-Leucine <-> 4-Methyl-2-oxopentanoate + L-Glutamate  (cytosol)
   Genes: k141_92_68

7. Valine transaminase, EC 2.6.1.42, 2.6.1.6
   2-Oxoglutarate + L-Valine <-> 3-Methyl-2-oxobutanoate + L-Glutamate  (cytosol)
   Genes: k141_297_69 or k141_92_68

8. 2-isopropylmalate synthase, EC 2.3.3.13
   3-Methyl-2-oxobutanoate + Acetyl-CoA + H2O -> 3-Carboxy-3-hydroxy-4-methylpentanoate + Coenzyme A + H+  (cytosol)
   Genes: k141_18_3 or k141_18_6

9. 2-isopropylmalate hydratase, EC 4.2.1.33
   2-Isopropylmaleate + H2O <-> 3-Carboxy-3-hydroxy-4-methylpentanoate  (cytosol)
   Genes: k141_18_4 or k141_18_5 or (k141_18_4 and k141_18_5)

10. Acetolactate synthase, EC 2.2.1.6
   H+ + 2 Pyruvate -> (S)-2-Acetolactate + CO2  (cytosol)
   Genes: k141_12_107 or k141_277_24 or k141_75_27 or (k141_277_24 and k141_75_27)

11. Ketol-acid reductoisomerase (2,3-dihydroxy-3-methylbutanoate), EC 1.1.1.383, 1.1.1.86
   (R)-2,3-Dihydroxy-3-methylbutanoate + Nicotinamide adenine dinucleotide phosphate <-> (S)-2-Acetolactate + H+ + Nicotinamide adenine dinucleotide phosphate - reduced  (cytosol)
   Genes: k141_75_24

12. Dihydroxy-acid dehydratase (2,3-dihydroxy-3-methylbutanoate), EC 4.2.1.9
   (R)-2,3-Dihydroxy-3-methylbutanoate -> 3-Methyl-2-oxobutanoate + H2O  (cytosol)
   Genes: k141_75_28

13. IBHH
   2 methylbutyraldehyde + Nicotinamide adenine dinucleotide - reduced <-> H+ + Isobutanol + Nicotinamide adenine dinucleotide  (cytosol)
   Genes: k141_220_21

14. 3-isopropylmalate dehydrogenase, EC 1.1.1.85
   3-Carboxy-2-hydroxy-4-methylpentanoate + Nicotinamide adenine dinucleotide -> 3-Carboxy-4-methyl-2-oxopentanoate + H+ + Nicotinamide adenine dinucleotide - reduced  (cytosol)
   Genes: k141_18_8 or k141_75_21

15. 2-Oxo-4-methyl-3-carboxypentanoate decarboxylation, EC 1.1.1.85
   3-Carboxy-4-methyl-2-oxopentanoate + H+ -> 4-Methyl-2-oxopentanoate + CO2  (cytosol)
   Genes: k141_18_8 or k141_75_21 (can also be spontaneous)

16. 3-isopropylmalate dehydratase, EC 4.2.1.33
   3-Carboxy-2-hydroxy-4-methylpentanoate <-> 2-Isopropylmaleate + H2O  (cytosol)
   Genes: k141_18_4 or k141_18_5 or (k141_18_4 and k141_18_5)

17. Isovaleryl CoA synthetase
   3-Methylbutanoic acid + ATP + Coenzyme A -> AMP + Isovaleryl-CoA + Diphosphate  (cytosol)
   Genes: k141_202_49

18. MB2CFO
   Flavin adenine dinucleotide oxidized + 2-methylbutanoyl-CoA -> Trans-2-Methylbut-2-enoyl-CoA + Flavin adenine dinucleotide reduced + 4 H+  (cytosol)
   Genes: k141_18_57

19. L-threonine deaminase, EC 4.3.1.19
   L-Threonine -> 2-Oxobutanoate + Ammonium  (cytosol)
   Genes: k141_12_190 or k141_297_11 or k141_75_27

20. Isoleucine biosynthesi step i
   2-Oxobutanoate + Hydroxy ethyl Thiamin diphosphate -> (S)-2-Aceto-2-hydroxybutanoate + Thiamine diphosphate  (cytosol)
   Genes: k141_75_27

Subsystem: Valine, leucine, and isoleucine metabolism